C_difficile (behzadk/ParaGEM): Cell Envelope Biosynthesis
Organism: an organism or community that the file does not name
88 reactions and 34 genes.
The model file names no subsystems; reactions are grouped by the subsystem or pathway that their identifiers have in BiGG, VMH, KEGG or MetaCyc, so a group may be only a fragment of its pathway.

1. 3-oxoacyl-[acyl-carrier-protein] reductase (n-C4:0) (3OAR40), EC 1.1.1.100
   Acetoacetyl-ACP + H+ + Nicotinamide adenine dinucleotide phosphate - reduced <-> (3R)-3-Hydroxyacyl-[acyl-carrier protein] + Nicotinamide adenine dinucleotide phosphate  (cytosol)
   Genes: CAJ68036_1 or CAJ69466_1

2. 3-hydroxyacyl-[acyl-carrier-protein] dehydratase (n-C4:0) (3HAD40), EC 4.2.1.58
   (3R)-3-Hydroxyacyl-[acyl-carrier protein] -> But-2-enoyl-[acyl-carrier protein] + H2O  (cytosol)

3. Enoyl-[acyl-carrier-protein] reductase (NADH) (n-C4:0) (EAR40x), EC 2.3.1.-
   But-2-enoyl-[acyl-carrier protein] + H+ + Nicotinamide adenine dinucleotide - reduced -> Butyryl-ACP (n-C4:0ACP) + Nicotinamide adenine dinucleotide  (cytosol)
   Genes: CAJ68034_1

4. 3-oxoacyl-[acyl-carrier-protein] synthase (n-C6:0) (3OAS60), EC 2.3.1.86
   Butyryl-ACP (n-C4:0ACP) + H+ + Malonyl-[acyl-carrier protein] -> 3-Oxohexanoyl-[acyl-carrier protein] + Acyl carrier protein + CO2  (cytosol)
   Genes: CAJ68033_1 or CAJ68038_1

5. 3-oxoacyl-[acyl-carrier-protein] reductase (n-C6:0) (3OAR60), EC 2.3.1.86
   3-Oxohexanoyl-[acyl-carrier protein] + H+ + Nicotinamide adenine dinucleotide phosphate - reduced <-> (R)-3-Hydroxyhexanoyl-[acyl-carrier protein] + Nicotinamide adenine dinucleotide phosphate  (cytosol)
   Genes: CAJ68036_1 or CAJ69466_1

6. 3-hydroxyacyl-[acyl-carrier-protein] dehydratase (n-C6:0) (3HAD60), EC 4.2.1.59
   (R)-3-Hydroxyhexanoyl-[acyl-carrier protein] -> H2O + Trans-Hex-2-enoyl-[acyl-carrier protein]  (cytosol)

7. Enoyl-[acyl-carrier-protein] reductase (NADH) (n-C6:0) (EAR60x), EC 2.3.1.-
   H+ + Nicotinamide adenine dinucleotide - reduced + Trans-Hex-2-enoyl-[acyl-carrier protein] -> Hexanoyl-ACP (n-C6:0ACP) + Nicotinamide adenine dinucleotide  (cytosol)
   Genes: CAJ68034_1

8. 3-oxoacyl-[acyl-carrier-protein] synthase (n-C8:0) (3OAS80), EC 2.3.1.86
   H+ + Hexanoyl-ACP (n-C6:0ACP) + Malonyl-[acyl-carrier protein] -> 3-Oxooctanoyl-[acyl-carrier protein] + Acyl carrier protein + CO2  (cytosol)
   Genes: CAJ68033_1 or CAJ68038_1

9. 3-oxoacyl-[acyl-carrier-protein] reductase (n-C8:0) (3OAR80), EC 2.3.1.86
   3-Oxooctanoyl-[acyl-carrier protein] + H+ + Nicotinamide adenine dinucleotide phosphate - reduced <-> (R)-3-Hydroxyoctanoyl-[acyl-carrier protein] + Nicotinamide adenine dinucleotide phosphate  (cytosol)
   Genes: CAJ68036_1 or CAJ69466_1

10. 3-hydroxyacyl-[acyl-carrier-protein] dehydratase (n-C8:0) (3HAD80), EC 4.2.1.59
   (R)-3-Hydroxyoctanoyl-[acyl-carrier protein] -> H2O + Trans-Oct-2-enoyl-[acyl-carrier protein]  (cytosol)

11. Enoyl-[acyl-carrier-protein] reductase (NADH) (n-C8:0) (EAR80x), EC 2.3.1.-
   H+ + Nicotinamide adenine dinucleotide - reduced + Trans-Oct-2-enoyl-[acyl-carrier protein] -> Nicotinamide adenine dinucleotide + Octanoyl-ACP (n-C8:0ACP)  (cytosol)
   Genes: CAJ68034_1

12. 3-oxoacyl-[acyl-carrier-protein] synthase (n-C10:0) (3OAS100), EC 2.3.1.86
   H+ + Malonyl-[acyl-carrier protein] + Octanoyl-ACP (n-C8:0ACP) -> 3-Oxodecanoyl-[acyl-carrier protein] + Acyl carrier protein + CO2  (cytosol)
   Genes: CAJ68033_1 or CAJ68038_1

13. 3-oxoacyl-[acyl-carrier-protein] reductase (n-C10:0) (3OAR100), EC 2.3.1.86
   3-Oxodecanoyl-[acyl-carrier protein] + H+ + Nicotinamide adenine dinucleotide phosphate - reduced <-> (R)-3-Hydroxydecanoyl-[acyl-carrier protein] + Nicotinamide adenine dinucleotide phosphate  (cytosol)
   Genes: CAJ68036_1 or CAJ69466_1

14. 3-hydroxyacyl-[acyl-carrier-protein] dehydratase (n-C10:0) (3HAD100), EC 4.2.1.59
   (R)-3-Hydroxydecanoyl-[acyl-carrier protein] -> H2O + Trans-Dec-2-enoyl-[acyl-carrier protein]  (cytosol)

15. Enoyl-[acyl-carrier-protein] reductase (NADH) (n-C10:0) (EAR100x), EC 2.3.1.-
   H+ + Nicotinamide adenine dinucleotide - reduced + Trans-Dec-2-enoyl-[acyl-carrier protein] -> Decanoyl-ACP (n-C10:0ACP) + Nicotinamide adenine dinucleotide  (cytosol)
   Genes: CAJ68034_1

16. 3-oxoacyl-[acyl-carrier-protein] synthase (n-C12:0) (3OAS120), EC 2.3.1.86
   Decanoyl-ACP (n-C10:0ACP) + H+ + Malonyl-[acyl-carrier protein] -> 3-Oxododecanoyl-[acyl-carrier protein] + Acyl carrier protein + CO2  (cytosol)
   Genes: CAJ68033_1 or CAJ68038_1

17. 3-oxoacyl-[acyl-carrier-protein] reductase (n-C12:0) (3OAR120), EC 2.3.1.86
   3-Oxododecanoyl-[acyl-carrier protein] + H+ + Nicotinamide adenine dinucleotide phosphate - reduced <-> (R)-3-Hydroxydodecanoyl-[acyl-carrier protein] + Nicotinamide adenine dinucleotide phosphate  (cytosol)
   Genes: CAJ68036_1 or CAJ69466_1

18. 3-hydroxyacyl-[acyl-carrier-protein] dehydratase (n-C12:0) (3HAD120), EC 4.2.1.59
   (R)-3-Hydroxydodecanoyl-[acyl-carrier protein] -> H2O + Trans-Dodec-2-enoyl-[acyl-carrier protein]  (cytosol)

19. Enoyl-[acyl-carrier-protein] reductase (NADH) (n-C12:0) (EAR120x), EC 2.3.1.-
   H+ + Nicotinamide adenine dinucleotide - reduced + Trans-Dodec-2-enoyl-[acyl-carrier protein] -> Dodecanoyl-ACP (n-C12:0ACP) + Nicotinamide adenine dinucleotide  (cytosol)
   Genes: CAJ68034_1

20. 3-oxoacyl-[acyl-carrier-protein] synthase (n-C14:0) (3OAS140), EC 2.3.1.86
   Dodecanoyl-ACP (n-C12:0ACP) + H+ + Malonyl-[acyl-carrier protein] -> 3-Oxotetradecanoyl-[acyl-carrier protein] + Acyl carrier protein + CO2  (cytosol)
   Genes: CAJ68033_1 or CAJ68038_1

21. 3-oxoacyl-[acyl-carrier-protein] reductase (n-C14:0) (3OAR140), EC 2.3.1.86
   3-Oxotetradecanoyl-[acyl-carrier protein] + H+ + Nicotinamide adenine dinucleotide phosphate - reduced <-> (R)-3-Hydroxytetradecanoyl-[acyl-carrier protein] + Nicotinamide adenine dinucleotide phosphate  (cytosol)
   Genes: CAJ68036_1 or CAJ69466_1

22. 3-hydroxyacyl-[acyl-carrier-protein] dehydratase (n-C14:0) (3HAD140), EC 4.2.1.59
   (R)-3-Hydroxytetradecanoyl-[acyl-carrier protein] -> H2O + Trans-Tetradec-2-enoyl-[acyl-carrier protein]  (cytosol)

23. Enoyl-[acyl-carrier-protein] reductase (NADH) (n-C14:0) (EAR140x), EC 2.3.1.-
   H+ + Nicotinamide adenine dinucleotide - reduced + Trans-Tetradec-2-enoyl-[acyl-carrier protein] -> Myristoyl-ACP (n-C14:0ACP) + Nicotinamide adenine dinucleotide  (cytosol)
   Genes: CAJ68034_1

24. 3-oxoacyl-[acyl-carrier-protein] synthase (n-C16:0) (3OAS160), EC 2.3.1.86
   H+ + Malonyl-[acyl-carrier protein] + Myristoyl-ACP (n-C14:0ACP) -> 3-Oxohexadecanoyl-[acyl-carrier protein] + Acyl carrier protein + CO2  (cytosol)
   Genes: CAJ68033_1 or CAJ68038_1

25. 3-oxoacyl-[acyl-carrier-protein] reductase (n-C16:0) (3OAR160), EC 2.3.1.86
   3-Oxohexadecanoyl-[acyl-carrier protein] + H+ + Nicotinamide adenine dinucleotide phosphate - reduced <-> R-3-hydroxypalmitoyl-[acyl-carrier protein] + Nicotinamide adenine dinucleotide phosphate  (cytosol)
   Genes: CAJ68036_1 or CAJ69466_1

26. 3-hydroxyacyl-[acyl-carrier-protein] dehydratase (n-C16:0) (3HAD160), EC 4.2.1.59
   R-3-hydroxypalmitoyl-[acyl-carrier protein] -> H2O + Trans-Hexadec-2-enoyl-[acyl-carrier protein]  (cytosol)

27. Enoyl-[acyl-carrier-protein] reductase (NADH) (n-C16:0) (EAR160x), EC 1.3.1.9
   H+ + Nicotinamide adenine dinucleotide - reduced + Trans-Hexadec-2-enoyl-[acyl-carrier protein] -> Nicotinamide adenine dinucleotide + Palmitoyl-ACP (n-C16:0ACP)  (cytosol)
   Genes: CAJ68034_1

28. 3-oxoacyl-[acyl-carrier-protein] synthase (n-C18:0) (3OAS180), EC 2.3.1.41
   H+ + Malonyl-[acyl-carrier protein] + Palmitoyl-ACP (n-C16:0ACP) -> 3-Oxooctadecanoyl-[acyl-carrier protein] + Acyl carrier protein + CO2  (cytosol)
   Genes: CAJ68033_1 or CAJ68038_1

29. 3-oxoacyl-[acyl-carrier-protein] reductase (n-C18:0) (3OAR180), EC 1.1.1.100
   3-Oxooctadecanoyl-[acyl-carrier protein] + H+ + Nicotinamide adenine dinucleotide phosphate - reduced <-> (R)-3-Hydroxyoctadecanoyl-[acyl-carrier protein] + Nicotinamide adenine dinucleotide phosphate  (cytosol)
   Genes: CAJ68036_1 or CAJ69466_1

30. 3-hydroxyacyl-[acyl-carrier-protein] dehydratase (n-C18:0) (3HAD180), EC 4.2.1.61
   (R)-3-Hydroxyoctadecanoyl-[acyl-carrier protein] -> H2O + Trans-octadec-2-enoyl-[acyl-carrier protein]  (cytosol)

31. Enoyl-[acyl-carrier-protein] reductase (NADH) (n-C18:0) (EAR180x), EC 1.3.1.9
   H+ + Nicotinamide adenine dinucleotide - reduced + Trans-octadec-2-enoyl-[acyl-carrier protein] -> Nicotinamide adenine dinucleotide + Octadecanoyl-ACP (n-C18:0ACP)  (cytosol)
   Genes: CAJ68034_1

32. Trans-2-decenoyl-ACP isomerase (T2DECAI)
   Trans-Dec-2-enoyl-[acyl-carrier protein] <-> Cis-dec-3-enoyl-[acyl-carrier protein] (n-C10:1)  (cytosol)

33. 3-oxoacyl-[acyl-carrier-protein] synthase (n-C12:1) (3OAS121), EC 2.3.1.41
   Cis-dec-3-enoyl-[acyl-carrier protein] (n-C10:1) + H+ + Malonyl-[acyl-carrier protein] -> 3-oxo-cis-dodec-5-enoyl-[acyl-carrier protein] + Acyl carrier protein + CO2  (cytosol)
   Genes: CAJ68033_1 or CAJ68038_1

34. 3-oxoacyl-[acyl-carrier-protein] reductase (n-C12:1) (3OAR121), EC 1.1.1.100
   3-oxo-cis-dodec-5-enoyl-[acyl-carrier protein] + H+ + Nicotinamide adenine dinucleotide phosphate - reduced -> (R)-3-hydroxy-cis-dodec-5-enoyl-[acyl-carrier protein] + Nicotinamide adenine dinucleotide phosphate  (cytosol)
   Genes: CAJ68036_1 or CAJ69466_1

35. 3-hydroxyacyl-[acyl-carrier-protein] dehydratase (n-C12:1) (3HAD121), EC 4.2.1.61
   (R)-3-hydroxy-cis-dodec-5-enoyl-[acyl-carrier protein] -> H2O + Trans-3-cis-5-dodecenoyl-[acyl-carrier protein]  (cytosol)

36. Enoyl-[acyl-carrier-protein] reductase (NADH) (n-C12:1) (EAR121x), EC 1.3.1.9
   H+ + Nicotinamide adenine dinucleotide - reduced + Trans-3-cis-5-dodecenoyl-[acyl-carrier protein] -> Cis-dodec-5-enoyl-[acyl-carrier protein] (n-C12:1) + Nicotinamide adenine dinucleotide  (cytosol)
   Genes: CAJ68034_1

37. 3-oxoacyl-[acyl-carrier-protein] synthase (n-C14:1) (3OAS141), EC 2.3.1.41
   Cis-dodec-5-enoyl-[acyl-carrier protein] (n-C12:1) + H+ + Malonyl-[acyl-carrier protein] -> 3-oxo-cis-myristol-7-eoyl-[acyl-carrier protein] + Acyl carrier protein + CO2  (cytosol)
   Genes: CAJ68033_1 or CAJ68038_1

38. 3-oxoacyl-[acyl-carrier-protein] reductase (n-C14:1) (3OAR141), EC 1.1.1.100
   3-oxo-cis-myristol-7-eoyl-[acyl-carrier protein] + H+ + Nicotinamide adenine dinucleotide phosphate - reduced -> (R)-3-hydroxy-cis-myristol-7-eoyl-[acyl-carrier protein] + Nicotinamide adenine dinucleotide phosphate  (cytosol)
   Genes: CAJ68036_1 or CAJ69466_1

39. 3-hydroxyacyl-[acyl-carrier-protein] dehydratase (n-C14:1) (3HAD141), EC 4.2.1.61
   (R)-3-hydroxy-cis-myristol-7-eoyl-[acyl-carrier protein] -> H2O + Trans-3-cis-7-myristoleoyl-[acyl-carrier protein]  (cytosol)

40. Enoyl-[acyl-carrier-protein] reductase (NADH) (n-C14:1) (EAR141x), EC 1.3.1.9
   H+ + Nicotinamide adenine dinucleotide - reduced + Trans-3-cis-7-myristoleoyl-[acyl-carrier protein] -> Nicotinamide adenine dinucleotide + Cis-tetradec-7-enoyl-[acyl-carrier protein] (n-C14:1)  (cytosol)
   Genes: CAJ68034_1

41. 3-oxoacyl-[acyl-carrier-protein] synthase (n-C16:1) (3OAS161), EC 2.3.1.41
   H+ + Malonyl-[acyl-carrier protein] + Cis-tetradec-7-enoyl-[acyl-carrier protein] (n-C14:1) -> 3-oxo-cis-palm-9-eoyl-[acyl-carrier protein] + Acyl carrier protein + CO2  (cytosol)
   Genes: CAJ68033_1 or CAJ68038_1

42. 3-oxoacyl-[acyl-carrier-protein] reductase (n-C16:1) (3OAR161), EC 1.1.1.100
   3-oxo-cis-palm-9-eoyl-[acyl-carrier protein] + H+ + Nicotinamide adenine dinucleotide phosphate - reduced -> (R)-3-hydroxy-cis-palm-9-eoyl-[acyl-carrier protein] + Nicotinamide adenine dinucleotide phosphate  (cytosol)
   Genes: CAJ68036_1 or CAJ69466_1

43. 3-hydroxyacyl-[acyl-carrier-protein] dehydratase (n-C16:1) (3HAD161), EC 4.2.1.61
   (R)-3-hydroxy-cis-palm-9-eoyl-[acyl-carrier protein] -> H2O + Trans-3-cis-9-palmitoleoyl-[acyl-carrier protein]  (cytosol)

44. Enoyl-[acyl-carrier-protein] reductase (NADH) (n-C16:1) (EAR161x), EC 1.3.1.9
   H+ + Nicotinamide adenine dinucleotide - reduced + Trans-3-cis-9-palmitoleoyl-[acyl-carrier protein] -> Cis-hexadec-9-enoyl-[acyl-carrier protein] (n-C16:1) + Nicotinamide adenine dinucleotide  (cytosol)
   Genes: CAJ68034_1

45. 3-oxoacyl-[acyl-carrier-protein] synthase (n-C18:1) (3OAS181), EC 2.3.1.179
   H+ + Cis-hexadec-9-enoyl-[acyl-carrier protein] (n-C16:1) + Malonyl-[acyl-carrier protein] -> 3-oxo-cis-vacc-11-enoyl-[acyl-carrier protein] + Acyl carrier protein + CO2  (cytosol)
   Genes: CAJ68033_1 or CAJ68038_1

46. 3-oxoacyl-[acyl-carrier-protein] reductase (n-C18:1) (3OAR181), EC 1.1.1.100
   3-oxo-cis-vacc-11-enoyl-[acyl-carrier protein] + H+ + Nicotinamide adenine dinucleotide phosphate - reduced -> (R)-3-hydroxy-cis-vacc-11-enoyl-[acyl-carrier protein] + Nicotinamide adenine dinucleotide phosphate  (cytosol)
   Genes: CAJ68036_1 or CAJ69466_1

47. 3-hydroxyacyl-[acyl-carrier-protein] dehydratase (n-C18:1) (3HAD181), EC 4.2.1.61
   (R)-3-hydroxy-cis-vacc-11-enoyl-[acyl-carrier protein] -> H2O + Trans-3-cis-11-vacceoyl-[acyl-carrier protein]  (cytosol)

48. Enoyl-[acyl-carrier-protein] reductase (NADH) (n-C18:1) (EAR181x), EC 1.3.1.9
   H+ + Nicotinamide adenine dinucleotide - reduced + Trans-3-cis-11-vacceoyl-[acyl-carrier protein] -> Nicotinamide adenine dinucleotide + Cis-octadec-11-enoyl-[acyl-carrier protein] (n-C18:1)  (cytosol)
   Genes: CAJ68034_1

49. D-alanine-D-alanine ligase (reversible) (ALAALAr), EC 6.3.2.4
   2 D-Alanine + ATP <-> ADP + D-Alanyl-D-alanine + H+ + Phosphate  (cytosol)
   Genes: CAJ68271_1 or CAJ68491_1

50. UDP-N-acetylmuramoyl-L-alanyl-D-glutamyl-meso-2,6-diaminopimeloyl-D-alanyl-D-alanine synthetase (UGMDDS), EC 6.3.2.10
   D-Alanyl-D-alanine + ATP + UDP-N-acetylmuramoyl-L-alanyl-D-gamma-glutamyl-meso-2,6-diaminopimelate -> ADP + H+ + Phosphate + UDP-N-acetylmuramoyl-L-alanyl-D-glutamyl-meso-2,6-diaminopimeloyl-D-alanyl-D-alanine  (cytosol)
   Genes: CAJ69541_1

51. Phospho-N-acetylmuramoyl-pentapeptide-transferase (meso-2,6-diaminopimelate) (PAPPT3), EC 2.7.8.13
   Undecaprenyl phosphate + UDP-N-acetylmuramoyl-L-alanyl-D-glutamyl-meso-2,6-diaminopimeloyl-D-alanyl-D-alanine -> Undecaprenyl-diphospho-N-acetylmuramoyl-L-alanyl-D-glutamyl-meso-2,6-diaminopimeloyl-D-alanyl-D-alanine + UMP  (cytosol)
   Genes: CAJ69540_1

52. UDP-N-acetylglucosamine-N-acetylmuramyl-(pentapeptide)pyrophosphoryl-undecaprenol N-acetylglucosamine transferase (UAGPT3), EC 2.4.1.227
   UDP-N-acetyl-D-glucosamine + Undecaprenyl-diphospho-N-acetylmuramoyl-L-alanyl-D-glutamyl-meso-2,6-diaminopimeloyl-D-alanyl-D-alanine -> H+ + Undecaprenyl-diphospho-N-acetylmuramoyl-(N-acetylglucosamine)-L-ala-D-glu-meso-2,6-diaminopimeloyl-D-ala-D-ala + UDP  (cytosol)
   Genes: CAJ66833_1 or CAJ69537_1

53. PBP substrate translocator (UAAGMDt)
   Undecaprenyl-diphospho-N-acetylmuramoyl-(N-acetylglucosamine)-L-ala-D-glu-meso-2,6-diaminopimeloyl-D-ala-D-ala [cytosol] <-> Undecaprenyl-diphospho-N-acetylmuramoyl-(N-acetylglucosamine)-L-ala-D-glu-meso-2,6-diaminopimeloyl-D-ala-D-ala [extracellular space]
   Genes: CAJ69535_1

54. Murein polymerizing transglycosylase 2 (three linked units) (MPTG2ex)
   Two linked disacharide pentapeptide murein units (uncrosslinked, middle of chain) + Undecaprenyl-diphospho-N-acetylmuramoyl-(N-acetylglucosamine)-L-ala-D-glu-meso-2,6-diaminopimeloyl-D-ala-D-ala -> H+ + Three linked disacharide pentapeptide murein units (uncrosslinked, middle of chain) + Undecaprenyl diphosphate  (extracellular space)
   Genes: CAJ67615_1

55. Murein crosslinking transpeptidase 1A:(A2pm->D-ala) (periplasm) (MCTP2Aex)
   Three linked disacharide pentapeptide murein units (uncrosslinked, middle of chain) -> 2 D-Alanine + Three disacharide linked murein units (pentapeptide crosslinked tetrapeptide (A2pm->D-ala) tetrapeptide corsslinked tetrapeptide (A2pm->D-ala)) (middle of chain)  (extracellular space)
   Genes: CAJ67615_1 or CAJ68001_1

56. Murein D,D-carboxypeptidase (murein5px4px4p) (periplasm) (MDDCP2ex), EC 3.4.16.4
   H2O + Three disacharide linked murein units (pentapeptide crosslinked tetrapeptide (A2pm->D-ala) tetrapeptide corsslinked tetrapeptide (A2pm->D-ala)) (middle of chain) -> D-Alanine + Three disacharide linked murein units (tetrapeptide crosslinked tetrapeptide (A2pm->D-ala) & tetrapeptide corsslinked tetrapeptide (A2pm->D-ala)) (middle of chain)  (extracellular space)
   Genes: CAJ68147_1

57. Undecaprenyl-diphosphatase (periplasm) (UDCPDPex)
   H2O + Undecaprenyl diphosphate -> H+ + Phosphate + Undecaprenyl phosphate  (extracellular space)
   Genes: CAJ69880_1

58. Murein polymerizing transglycosylase (MPTGex)
   2 Undecaprenyl-diphospho-N-acetylmuramoyl-(N-acetylglucosamine)-L-ala-D-glu-meso-2,6-diaminopimeloyl-D-ala-D-ala -> 2 H+ + Two linked disacharide pentapeptide murein units (uncrosslinked, middle of chain) + 2 Undecaprenyl diphosphate  (extracellular space)
   Genes: CAJ67615_1

59. Murein crosslinking transpeptidase 1A:(A2pm->D-ala) (periplasm) (MCTP1Aex)
   Two linked disacharide pentapeptide murein units (uncrosslinked, middle of chain) -> D-Alanine + Two disacharide linked murein units, pentapeptide crosslinked tetrapeptide (A2pm->D-ala) (middle of chain)  (extracellular space)
   Genes: CAJ67615_1 or CAJ68001_1

60. Murein D,D-carboxypeptidase (murein5px4p) (periplasm) (MDDCP1ex), EC 3.4.16.4
   H2O + Two disacharide linked murein units, pentapeptide crosslinked tetrapeptide (A2pm->D-ala) (middle of chain) -> D-Alanine + Two disacharide linked murein units, tetrapeptide corsslinked tetrapeptide (A2pm->D-ala) (middle of chain)  (extracellular space)
   Genes: CAJ68147_1

61. Murein crosslinking transpeptidase 1B:(A2pm->A2pm) (periplasm) (MCTP1Bex)
   Two linked disacharide pentapeptide murein units (uncrosslinked, middle of chain) -> D-Alanyl-D-alanine + Two disacharide linked murein units, pentapeptide corsslinked tripeptide (A2pm->A2pm) (middle of chain)  (extracellular space)
   Genes: CAJ67615_1

62. Murein D,D-carboxypeptidase (murein5p5p) (periplasm) (MDDCP3ex), EC 3.4.16.4
   H2O + Two linked disacharide pentapeptide murein units (uncrosslinked, middle of chain) -> D-Alanine + Two linked disacharide pentapeptide and tetrapeptide murein units (uncrosslinked, middle of chain)  (extracellular space)
   Genes: CAJ68147_1

63. Murein D,D-carboxypeptidase (murein5p4p) (periplasm) (MDDCP4ex), EC 3.4.16.4
   H2O + Two linked disacharide pentapeptide and tetrapeptide murein units (uncrosslinked, middle of chain) -> D-Alanine + Two linked disacharide tetrapeptide murein units (uncrosslinked, middle of chain)  (extracellular space)
   Genes: CAJ68147_1

64. Ethanolamine ammonia-lyase (ETHAAL), EC 4.3.1.7
   Ethanolamine -> Acetaldehyde + Ammonium  (cytosol)
   Genes: CAJ68789_1 and CAJ68790_1

65. Fatty-acid-CoA thioesterase (hexanoate) (FACOAE60)
   H2O + Hexanoyl-CoA (n-C6:0CoA) -> Coenzyme A + H+ + Hexanoate (n-C6:0)  (cytosol)

66. Fatty-acid-CoA thioesterase (octanoate) (FACOAE80)
   H2O + Octanoyl-CoA (n-C8:0CoA) -> Coenzyme A + H+ + Octanoate (n-C8:0)  (cytosol)

67. Fatty-acid-CoA ligase (dodecanoate transport via vectoral Co-A coupling) (FACOAL120t2pp)
   ATP [cytosol] + Coenzyme A [cytosol] + Dodecanoate (n-C12:0) [periplasm] + H+ [periplasm] -> AMP [cytosol] + Dodecanoyl-CoA (n-C12:0CoA) [cytosol] + H+ [cytosol] + Diphosphate [cytosol]

68. Fatty-acid-CoA ligase (tetradecenoate transport via vectoral Co-A coupling) (FACOAL141t2pp)
   ATP [cytosol] + Coenzyme A [cytosol] + H+ [periplasm] + Tetradecenoate (n-C14:1) [periplasm] -> AMP [cytosol] + H+ [cytosol] + Diphosphate [cytosol] + Tetradecenoyl-CoA (n-C14:1CoA) [cytosol]

69. Fatty-acid-CoA thioesterase (tetradecenoate) (FACOAE141)
   H2O + Tetradecenoyl-CoA (n-C14:1CoA) -> Coenzyme A + H+ + Tetradecenoate (n-C14:1)  (cytosol)

70. Fatty-acid-CoA ligase (hexadecenoate transport via vectoral Co-A coupling) (FACOAL161t2pp)
   ATP [cytosol] + Coenzyme A [cytosol] + H+ [periplasm] + Hexadecenoate (n-C16:1) [periplasm] -> AMP [cytosol] + H+ [cytosol] + Hexadecenoyl-CoA (n-C16:1CoA) [cytosol] + Diphosphate [cytosol]

71. Fatty-acid-CoA ligase (octadecanoate transport via vectoral Co-A coupling) (FACOAL180t2pp)
   ATP [cytosol] + Coenzyme A [cytosol] + H+ [periplasm] + Octadecanoate (n-C18:0) [periplasm] -> AMP [cytosol] + H+ [cytosol] + Diphosphate [cytosol] + Stearoyl-CoA (n-C18:0CoA) [cytosol]

72. Glucosamine-1-phosphate N-acetyltransferase (G1PACT), EC 2.3.1.157
   Acetyl-CoA + D-Glucosamine 1-phosphate -> N-Acetyl-D-glucosamine 1-phosphate + Coenzyme A + H+  (cytosol)
   Genes: CAJ70419_1

73. UDP-N-acetylglucosamine diphosphorylase (UAGDP), EC 2.7.7.23
   N-Acetyl-D-glucosamine 1-phosphate + H+ + UTP -> Diphosphate + UDP-N-acetyl-D-glucosamine  (cytosol)
   Genes: CAJ70419_1

74. UDP-N-acetylglucosamine 2-epimerase (UAG2E), EC 5.1.3.14
   UDP-N-acetyl-D-glucosamine <-> UDP-N-acetyl-D-mannosamine  (cytosol)
   Genes: CAJ67874_1

75. UDP-N-acetylglucosamine 1-carboxyvinyltransferase (UAGCVT), EC 2.5.1.7
   Phosphoenolpyruvate + UDP-N-acetyl-D-glucosamine -> Phosphate + UDP-N-acetyl-3-O-(1-carboxyvinyl)-D-glucosamine  (cytosol)
   Genes: CAJ66943_1

76. UDP-N-acetylenolpyruvoylglucosamine reductase (UAPGR), EC 1.3.1.98
   H+ + Nicotinamide adenine dinucleotide phosphate - reduced + UDP-N-acetyl-3-O-(1-carboxyvinyl)-D-glucosamine -> Nicotinamide adenine dinucleotide phosphate + UDP-N-acetylmuramate  (cytosol)
   Genes: CAJ70305_1

77. UDP-N-acetylmuramoyl-L-alanine synthetase (UAMAS), EC 6.3.2.8
   L-Alanine + ATP + UDP-N-acetylmuramate -> ADP + H+ + Phosphate + UDP-N-acetylmuramoyl-L-alanine  (cytosol)
   Genes: CAJ70422_1

78. UDP-N-acetylmuramoyl-L-alanyl-D-glutamate synthetase (UAMAGS), EC 6.3.2.9
   ATP + D-Glutamate + UDP-N-acetylmuramoyl-L-alanine -> ADP + H+ + Phosphate + UDP-N-acetylmuramoyl-L-alanyl-D-glutamate  (cytosol)
   Genes: CAJ69539_1

79. UDP-N-acetylmuramoyl-L-alanyl-D-glutamyl-meso-2,6-diaminopimelate synthetase (UAAGDS), EC 6.3.2.13
   Meso-2,6-Diaminoheptanedioate + ATP + UDP-N-acetylmuramoyl-L-alanyl-D-glutamate -> ADP + H+ + Phosphate + UDP-N-acetylmuramoyl-L-alanyl-D-gamma-glutamyl-meso-2,6-diaminopimelate  (cytosol)
   Genes: CAJ69550_1

80. UTP-glucose-1-phosphate uridylyltransferase (irreversible) (GALUi), EC 2.7.7.9
   D-Glucose 1-phosphate + H+ + UTP -> Diphosphate + UDPglucose  (cytosol)
   Genes: CAJ69601_1 or CAJ70392_1

81. UDPglucose 6-dehydrogenase (UDPGD), EC 1.1.1.22
   H2O + 2 Nicotinamide adenine dinucleotide + UDPglucose -> 3 H+ + 2 Nicotinamide adenine dinucleotide - reduced + UDP-D-glucuronate  (cytosol)
   Genes: CAJ69659_1

82. Glutamine-fructose-6-phosphate transaminase (GF6PTA), EC 2.6.1.16
   D-Fructose 6-phosphate + L-Glutamine -> D-Glucosamine 6-phosphate + L-Glutamate  (cytosol)
   Genes: CAJ66940_1 or CAJ70172_1

83. Phosphoglucosamine mutase (PGAMT), EC 5.4.2.10
   D-Glucosamine 1-phosphate <-> D-Glucosamine 6-phosphate  (cytosol)
   Genes: CAJ66939_2

84. Glutamate racemase (GLUR), EC 5.1.1.3
   D-Glutamate <-> L-Glutamate  (cytosol)
   Genes: CAJ70468_1

85. Murein D,D-carboxypeptidase (murein5p3p) (periplasm) (MDDCP5ex), EC 3.4.16.4
   H2O + Two linked disacharide pentapeptide and tripeptide murein units (uncrosslinked, middle of chain) -> D-Alanine + Two linked disacharide tetrapeptide and tripeptide murein units (uncrosslinked, middle of chain)  (extracellular space)
   Genes: CAJ68147_1

86. Undecaprenyl-diphosphatase (UDCPDP)
   H2O + Undecaprenyl diphosphate -> H+ + Phosphate + Undecaprenyl phosphate  (cytosol)
   Genes: CAJ68190_1 or CAJ69880_1

87. GDP-mannose phyrophosphatase (GDPMNP), EC 3.6.1.21
   GDP-D-mannose + H2O -> GMP + 2 H+ + D-Mannose 1-phosphate  (cytosol)

88. Mannose-1-phosphate guanylyltransferase (GDP) (MAN1PT2), EC 2.7.7.22
   GDP + H+ + D-Mannose 1-phosphate -> GDP-D-mannose + Phosphate  (cytosol)
   Genes: CAJ69667_1

Genes: CAJ68036_1, CAJ69466_1, CAJ68033_1, CAJ68038_1, CAJ68271_1, CAJ68491_1, CAJ68034_1, CAJ68789_1, CAJ68790_1, CAJ70419_1, CAJ69601_1, CAJ70392_1, CAJ66940_1, CAJ70172_1, CAJ70468_1, CAJ69667_1, CAJ67615_1, CAJ68001_1, CAJ68147_1, CAJ69540_1, CAJ66939_2, CAJ69550_1, CAJ69535_1, CAJ67874_1, CAJ66943_1, CAJ66833_1, CAJ69537_1, CAJ69539_1, CAJ70422_1, CAJ70305_1, CAJ68190_1, CAJ69880_1, CAJ69659_1, CAJ69541_1